allComparisonData (diCenzo-GC/Tn-Core): Valine, leucine and isoleucine biosynthesis
Organism: an organism or community that the file does not name
9 reactions and 6 genes.
The model file names no subsystems; reactions are grouped by the subsystem or pathway that their identifiers have in BiGG, VMH, KEGG or MetaCyc, so a group may be only a fragment of its pathway.

- Acetyl-CoA + H2O + 3-Methyl-2-oxobutanoate → H+ + CoA + 2-Isopropylmalate in the cytosol. 3-Carboxy-3-hydroxy-4-methylpentanoate 3-methyl-2-oxobutanoate-lyase (EC 2.3.3.13, 4.1.3.12), encoded by smc02717. PROTEIN_ASSOCIATION:leuA1;KEGG_RID:R01213;PROTEIN_CLASS:4.1.3.12
- 2-Isopropylmalate ⇌ H2O + 2-Isopropylmaleate in the cytosol. 2-Isopropylmalate hydro-lyase (EC 4.2.1.33), encoded by smc03795 or smc03823. PROTEIN_ASSOCIATION:(leuD or leuC);KEGG_RID:R03968;PROTEIN_CLASS:4.2.1.33
- 3-Isopropylmalate ⇌ H2O + 2-Isopropylmaleate in the cytosol. 3-Isopropylmalate hydro-lyase (EC 4.2.1.33), encoded by smc03823 and smc03795. PROTEIN_ASSOCIATION:(leuC and leuD);KEGG_RID:R04001;PROTEIN_CLASS:4.2.1.33
- 2,3-Dihydroxy-3-methylvalerate → H2O + 3MOP in the cytosol. 2 3 Dihydroxy 3 methylpentanoate hydro lyase (EC 4.2.1.9), encoded by smc04045. PROTEIN_ASSOCIATION:ilvD2;KEGG_RID:R05070;PROTEIN_CLASS:4.2.1.9
- NAD + 3-Isopropylmalate ⇌ H+ + NADH + 2-isopropyl-3-oxosuccinate in the cytosol. 3-Isopropylmalate:NAD+ oxidoreductase (EC 1.1.1.85), encoded by smc04405. PROTEIN_ASSOCIATION:leuB;KEGG_RID:R04426;PROTEIN_CLASS:1.1.1.85
- H+ + 2-isopropyl-3-oxosuccinate → CO2 + 4MOP in the cytosol. 2-Oxo-4-methyl-3-carboxypentanoate decarboxylation, spontaneous (no gene). PROTEIN_ASSOCIATION:Spontaneous;KEGG_RID:R01652
- NADP + 2,3-Dihydroxy-3-methylvalerate ⇌ H+ + NADPH + (R)-3-Hydroxy-3-methyl-2-oxopentanoate in the cytosol. 2 3 Dihydroxy 3 methylpentanoate NADP oxidoreductase (EC 1.1.1.86), encoded by smc04346. PROTEIN_ASSOCIATION:ilvC;KEGG_RID:R05068;PROTEIN_CLASS:1.1.1.86
- 2-Aceto-2-hydroxybutanoate ⇌ (R)-3-Hydroxy-3-methyl-2-oxopentanoate in the cytosol. (S)-2-Aceto-2-hydroxybutanoate:NADP+ oxidoreductase (isomerizing) (EC 1.1.1.86, 5.4.99.3), encoded by smc04346. PROTEIN_ASSOCIATION:ilvC;KEGG_RID:R05069;PROTEIN_CLASS:5.4.99.3
- NADP + 2,3-Dihydroxy-isovalerate ⇌ H+ + NADPH + 2-Oxo-3-hydroxyisovalerate in the cytosol. 2 3 Dihydroxy 3 methylbutanoate NADP oxidoreductase (EC 1.1.1.86), encoded by smc04346. PROTEIN_ASSOCIATION:ilvC;KEGG_RID:R04440;PROTEIN_CLASS:1.1.1.86

Genes: smc02717, smc04045, smc04405, smc04346, smc03795, smc03823